One subsystem of 2775506928_genes (wtscott31/megasphaera-mjr8396c-gem), a genome-scale metabolic model of an organism or community that the file does not name: 3 reactions and 1 gene.

1. NADPH:oxidized-thioredoxin oxidoreductase, EC 1.8.1.9
   H+ + NADPH + trdox => NADP + trdrd  (cytosol)
   Genes: 2776381675

2. L-cysteine,glutathione:NADP+ oxidoreductase (disulfide-forming), EC 1.8.1.9
   NADPH + S-Glutathionyl-L-cysteine => NADP + L-Cysteine + GSH  (cytosol)
   Genes: 2776381675

3. methaneselenol:NADP+ oxidoreductase, EC 1.8.1.9
   2 H+ + 2 NADPH + Methylselenic acid => 2 H2O + 2 NADP + Methaneselenol  (cytosol)
   Genes: 2776381675

Subsystem: thioredoxin pathway